Nucleotide salvage pathway in Salmonella enterica subsp enterica serovar Choleraesuis str
Subsystem of AGORA2 Salmonella enterica subsp enterica serovar Choleraesuis str, a genome-scale metabolic model of Salmonella enterica subsp enterica serovar Choleraesuis str, version 2.01. It holds 4 reactions and 6 genes.

reaction | equation | compartment | EC | gene rule | PMID
Adenine Phosphoribosyltransferase | Adenine + 5-Phospho-alpha-D-ribose 1-diphosphate => AMP + Diphosphate | cytosol | 2.4.2.7, 2.4.2.8 | WP_000127350.1 or SEEC0708_RS16915 | -
Guanine Phosphoribosyltransferase | Guanine + 5-Phospho-alpha-D-ribose 1-diphosphate => GMP + Diphosphate | cytosol | 2.4.2.22, 2.4.2.7, 2.4.2.8 | SEEC0708_RS18600 or SEEC0708_RS17750 | -
Hypoxanthine Phosphoribosyltransferase (Hypoxanthine) | Hypoxanthine + 5-Phospho-alpha-D-ribose 1-diphosphate => IMP + Diphosphate | cytosol | 2.4.2.8 | SEEC0708_RS18600 | -
uracil phosphoribosyltransferase | 5-Phospho-alpha-D-ribose 1-diphosphate + uracil => Diphosphate + UMP | cytosol | 2.4.2.9 | (SEEC0708_RS06430 or WP_000706208.1) and unknown gene | -

Genes: WP_000127350.1, SEEC0708_RS16915, SEEC0708_RS18600, SEEC0708_RS17750, SEEC0708_RS06430, WP_000706208.1